Path2Models BMID000000141940: Reactions with no subsystem (part 3 of 5)
Organism: Clostridium botulinum A str. ATCC 3502
655 reactions and 406 genes.

274. MNXR64085_i, EC 1.1.1.100
   H(+) + a cis,cis-delta11,29-3-oxo-C48:2-[acp] + NADPH <=> a cis,cis-delta11,29-3-hydroxy C48:2-[acp] + NADP(+)  (intracellular)
   Genes: MetaCyc_GJ72_565_MONOMER or MetaCyc_GJ72_3749_MONOMER

275. MNXR20965_i, EC 1.1.1.100
   H(+) + a 3-oxo-cis-Δ7-tetradecenoyl-[acp] + NADPH <=> a 3R-hydroxy cis Δ7-tetradecenoyl-[acp] + NADP(+)  (intracellular)
   Genes: MetaCyc_GJ72_565_MONOMER or MetaCyc_GJ72_3749_MONOMER

276. MNXR20966_i, EC 4.2.1.59
   a 3R-hydroxy cis Δ7-tetradecenoyl-[acp] <=> a trans-Δ3-cis-Δ7-tetradecenoyl-[acp] + H2O  (intracellular)

277. MNXR20967_i, EC 1.3.1.10
   H(+) + a trans-Δ3-cis-Δ7-tetradecenoyl-[acp] + NADPH <=> a cis-Δ7-tetradecenoyl-[acp] + NADP(+)  (intracellular)

278. MNXR37316_i, EC 2.3.1.41
   a 3-oxo-cis-Δ9-hexadecenoyl-[acp] + CO(2) + holo-[acyl-carrier protein] <=> a cis-Δ7-tetradecenoyl-[acp] + a malonyl-[acp]  (intracellular)

279. MNXR64009_i, EC 2.3.1.41
   a cis-delta17-C36:1-[acp] + a malonyl-[acp] <=> a cis-delta19-3-oxo-C38:1-[acp] + CO(2) + holo-[acyl-carrier protein]  (intracellular)
   Genes: MetaCyc_GJ72_783_MONOMER or MetaCyc_GJ72_3748_MONOMER or MetaCyc_GJ72_3753_MONOMER

280. MNXR64012_i, EC 1.1.1.100
   H(+) + a cis-delta19-3-oxo-C38:1-[acp] + NADPH <=> a cis-delta19-3-hydroxyC38:1-[acp] + NADP(+)  (intracellular)

281. MNXR23892_i, EC 1.1.1.100
   H(+) + a 3-oxo-cis-vaccenoyl-[acp] + NADPH <=> a (R)-3-hydroxy-cis-vaccenoyl-[acp] + NADP(+)  (intracellular)

282. MNXR23893_i, EC 4.2.1.59
   a (R)-3-hydroxy-cis-vaccenoyl-[acp] <=> a cis-vaccen-2-enoyl-[acp] + H2O  (intracellular)

283. MNXR23894_i
   H(+) + a cis-vaccen-2-enoyl-[acp] + NADPH <=> a cis-vaccenoyl-[acp] + NADP(+)  (intracellular)

284. MNXR37890_i, EC 3.1.2.14
   H(+) + cis-vaccenate + holo-[acyl-carrier protein] <=> a cis-vaccenoyl-[acp] + H2O  (intracellular)

285. MNXR64031_i, EC 1.1.1.100
   H(+) + a cis,cis-delta13,25-3-oxo-C44:2-[acp] + NADPH <=> a cis,cis-delta13,25-3-hydroxyC44:2-[acp] + NADP(+)  (intracellular)
   Genes: MetaCyc_GJ72_565_MONOMER or MetaCyc_GJ72_3749_MONOMER

286. MNXR64043_i, EC 1.1.1.100
   H(+) + a cis-delta21-3-oxo-C40:1-[acp] + NADPH <=> a cis-delta21-3-hydroxyC40:1-[acp] + NADP(+)  (intracellular)

287. MNXR23882_i, EC 1.1.1.100
   H(+) + NADPH + a 3-oxo-palmitoyl-[acp] <=> an (R)-3-hydroxypalmitoyl-[acp] + NADP(+)  (intracellular)

288. MNXR20008_i, EC 4.2.1.59
   H2O + a trans hexadecenoyl-[acp] <=> an (R)-3-hydroxypalmitoyl-[acp]  (intracellular)

289. MNXR64021_i, EC 1.1.1.100
   H(+) + a cis-delta11-3-oxo-C30:1-[acp] + NADPH <=> a cis-delta11-3-hydroxyC30:1-[acp] + NADP(+)  (intracellular)

290. MNXR64035_i, EC 1.1.1.100
   H(+) + a cis-delta9-3-oxo-C28:1-[acp] + NADPH <=> a cis-delta9-3-hydroxyC28:1-[acp] + NADP(+)  (intracellular)

291. MNXR64079_i, EC 1.1.1.100
   H(+) + a cis,cis-delta17,29-3-oxo-C48:2-[acp] + NADPH <=> a cis,cis-delta17,29-3-hydroxyC48:2-[acp] + NADP(+)  (intracellular)
   Genes: MetaCyc_GJ72_565_MONOMER or MetaCyc_GJ72_3749_MONOMER

292. MNXR3146_i, EC 1.1.1.86
   H(+) + (S)-2-hydroxy-2-ethyl-3-oxobutanoate + NADPH <=> (2R,3R)-2,3-dihydroxy-3-methylpentanoate + NADP(+)  (intracellular)

293. MNXR24381_i, EC 1.3.1.-
   a (1'-hydroxy-3',5'-dioxo-2'-(3''-oxobutanoyl)cyclohexyl)-3,5-dioxohexanethioate-[PKS-acp] + NADPH <=> a (1',5'-dihydroxy-3'-oxo-2'-(3''-oxobutanoyl)cyclohexyl)-3,5-dioxohexanethioate-[PKS-acp] + NADP(+)  (intracellular)
   Genes: MetaCyc_GJ72_1569_MONOMER or MetaCyc_GJ72_3499_MONOMER

294. RXN-14014
   (4S)-4-hydroxy-2,3,4,5-tetrahydro-(2S)-dipicolinate + NADPH + H(+) <=> (S)-2,3,4,5-tetrahydrodipicolinate(2-) + NADP(+) + H2O  (intracellular)
   Genes: MetaCyc_GJ72_857_MONOMER or MetaCyc_GJ72_3258_MONOMER

295. protein-dithiol:NADP+ oxidoreductase, EC 1.8.1.8
   H(+) + [protein]-disulfide + NADPH <=> [protein]-dithiol + NADP(+)  (intracellular)
   Genes: MetaCyc_GJ72_3567_MONOMER
   KEGG R03914

296. MNXR64196_i, EC 2.3.1.117
   H2O + (S)-2,3,4,5-tetrahydrodipicolinate(2-) + succinyl-CoA <=> CoA + L-2-succinylamino-6-oxoheptanedioate(3-)  (intracellular)
   Genes: MetaCyc_GJ72_3260_MONOMER

297. MNXR36854_i, EC 3.1.2.14
   H2O + an oleoyl-[acp] <=> oleate + holo-[acyl-carrier protein]  (intracellular)

298. MNXR37479_i
   intracellular S0 + holo-[acyl-carrier protein] <=> a perthiol + intracellular S0  (intracellular)

299. MNXR37480_i
   a DsrEFH complex + a perthiol <=> [DsrEFH complex] persulfide + holo-[acyl-carrier protein]  (intracellular)

300. MNXR21810_i
   a DsrEFH complex + [DsrC] persulfide <=> [DsrEFH complex] persulfide + a DsrC sulfur carrier protein  (intracellular)

301. MNXR21792_i
   a DsrC protein with an intramolecular disulfide bond <=> a DsrC sulfur carrier protein  (intracellular)

302. MNXR21790_i, EC 1.8.99.1
   3 H2O + [DsrC] persulfide <=> HSO(3)(-) + a DsrC sulfur carrier protein  (intracellular)
   Genes: MetaCyc_GJ72_1836_MONOMER

303. O3-acetyl-L-serine:thiosulfate 2-amino-2-carboxyethyltransferase (reducing, L-cysteine-forming), EC 2.5.1.47, 2.5.1.49, 4.2.99.8
   H(+) + thioredoxin + trioxidosulfanidosulfate(1-) + O-acetyl-L-serine zwitterion <=> thioredoxin disulfide + acetate + L-cysteine zwitterion + HSO(3)(-)  (intracellular)
   Genes: cysK [CBO0205] or cysK [CBO0724] or cysK [CBO1179] or CBO_RS09205 [CBO1876]
   KEGG R04859

304. MNXR61847_i, EC 2.8.3.8
   acetate + a 2,3,4-saturated fatty acyl CoA <=> acetyl-CoA(4-) + fatty acid anion  (intracellular)
   Genes: MetaCyc_GJ72_2934_MONOMER or MetaCyc_GJ72_2935_MONOMER

305. MNXR63417_i, EC 3.1.2.14
   H2O + acyl-[acyl-carrier protein] <=> fatty acid anion + holo-[acyl-carrier protein]  (intracellular)
   Genes: MetaCyc_GJ72_3773_MONOMER

306. MNXR63220_i, EC 1.2.1.3
   H2O + fatty aldehyde + NAD(+) <=> H(+) + NADH(2-) + fatty acid anion  (intracellular)
   Genes: MetaCyc_GJ72_1167_MONOMER

307. MNXR23953_i, EC 1.3.1.9
   H(+) + NADH(2-) + a trans tetradec-2-enoyl-[acp] <=> a myristoyl-[acp] + NAD(+)  (intracellular)

308. MNXR63797_i, EC 2.3.1.41
   H(+) + a myristoyl-[acp] + malonyl-CoA <=> CoA + CO(2) + a 3-oxo-palmitoyl-[acp]  (intracellular)
   Genes: MetaCyc_GJ72_783_MONOMER or MetaCyc_GJ72_3748_MONOMER or MetaCyc_GJ72_3753_MONOMER

309. MNXR37885_i, EC 2.3.1.41
   CO(2) + a 3-oxo-palmitoyl-[acp] + holo-[acyl-carrier protein] <=> a myristoyl-[acp] + a malonyl-[acp]  (intracellular)
   Genes: MetaCyc_GJ72_783_MONOMER or MetaCyc_GJ72_3748_MONOMER or MetaCyc_GJ72_3753_MONOMER

310. MNXR64020_i, EC 2.3.1.41
   a cis-delta11-3-oxo-C30:1-[acp] + CO(2) + holo-[acyl-carrier protein] <=> a cis-delta9-C28:1-[acp] + a malonyl-[acp]  (intracellular)
   Genes: MetaCyc_GJ72_783_MONOMER or MetaCyc_GJ72_3748_MONOMER or MetaCyc_GJ72_3753_MONOMER

311. MNXR64045_i, EC 2.3.1.41
   a cis-delta5-C24:1-[acp] + a malonyl-[acp] <=> a cis-delta7-3-oxo-C26:1-[acp] + CO(2) + holo-[acyl-carrier protein]  (intracellular)
   Genes: MetaCyc_GJ72_783_MONOMER or MetaCyc_GJ72_3748_MONOMER or MetaCyc_GJ72_3753_MONOMER

312. MNXR64034_i, EC 2.3.1.41
   a cis-delta11-C30:1-[acp] + a malonyl-[acp] <=> a cis-delta13-3-oxo-C32:1-[acp] + CO(2) + holo-[acyl-carrier protein]  (intracellular)
   Genes: MetaCyc_GJ72_783_MONOMER or MetaCyc_GJ72_3748_MONOMER or MetaCyc_GJ72_3753_MONOMER

313. MNXR64047_i, EC 2.3.1.41
   a cis-delta13-C32:1-[acp] + a malonyl-[acp] <=> a cis-delta15-3-oxo-C34:1-[acp] + CO(2) + holo-[acyl-carrier protein]  (intracellular)
   Genes: MetaCyc_GJ72_783_MONOMER or MetaCyc_GJ72_3748_MONOMER or MetaCyc_GJ72_3753_MONOMER

314. MNXR64038_i, EC 2.3.1.41
   a cis-docos-3-enoyl-[acp] + a malonyl-[acp] <=> a cis-delta5-3-oxo-C24:1-[acp] + CO(2) + holo-[acyl-carrier protein]  (intracellular)
   Genes: MetaCyc_GJ72_783_MONOMER or MetaCyc_GJ72_3748_MONOMER or MetaCyc_GJ72_3753_MONOMER

315. MNXR38007_i, EC 2.3.1.51
   1-palmitoyl-sn-glycerol 3-phosphate + a palmitoyl-[acp] <=> dipalmitoyl phosphatidate + holo-[acyl-carrier protein]  (intracellular)

316. MNXR37884_i, EC 2.3.1.41
   CO(2) + a 3-oxo-myristoyl-[acp] + holo-[acyl-carrier protein] <=> a dodecanoyl-[acp] + a malonyl-[acp]  (intracellular)

317. MNXR37881_i, EC 2.3.1.41
   CO(2) + a 3-oxo-octanoyl-[acp] + holo-[acyl-carrier protein] <=> a malonyl-[acp] + a hexanoyl-[acp]  (intracellular)

318. MNXR24531_i, EC 2.3.1.41
   CoA + CO(2) + a 3-oxo-behenoyl-[acp] <=> icosanoyl-CoA(4-) + a malonyl-[acp]  (intracellular)
   Genes: MetaCyc_GJ72_2667_MONOMER or MetaCyc_GJ72_783_MONOMER or MetaCyc_GJ72_3748_MONOMER or MetaCyc_GJ72_3753_MONOMER

319. MNXR37882_i, EC 2.3.1.41
   CO(2) + a 3-oxo-decanoyl-[acp] + holo-[acyl-carrier protein] <=> an octanoyl-[acp] + a malonyl-[acp]  (intracellular)

320. MNXR63794_i, EC 2.3.1.41
   H(+) + an octanoyl-[acp] + malonyl-CoA <=> CoA + CO(2) + a 3-oxo-decanoyl-[acp]  (intracellular)
   Genes: MetaCyc_GJ72_783_MONOMER or MetaCyc_GJ72_3748_MONOMER or MetaCyc_GJ72_3753_MONOMER

321. MNXR63793_i, EC 2.3.1.41
   H(+) + a hexanoyl-[acp] + malonyl-CoA <=> CoA + CO(2) + a 3-oxo-octanoyl-[acp]  (intracellular)
   Genes: MetaCyc_GJ72_783_MONOMER or MetaCyc_GJ72_3748_MONOMER or MetaCyc_GJ72_3753_MONOMER

322. MNXR63796_i, EC 2.3.1.41
   H(+) + a dodecanoyl-[acp] + malonyl-CoA <=> CoA + CO(2) + a 3-oxo-myristoyl-[acp]  (intracellular)
   Genes: MetaCyc_GJ72_783_MONOMER or MetaCyc_GJ72_3748_MONOMER or MetaCyc_GJ72_3753_MONOMER

323. MNXR61508_i, EC 2.3.1.41
   CO(2) + a 3-oxoacyl-[acp] + holo-[acyl-carrier protein] <=> a malonyl-[acp] + acyl-[acyl-carrier protein]  (intracellular)
   Genes: MetaCyc_GJ72_783_MONOMER or MetaCyc_GJ72_3748_MONOMER or MetaCyc_GJ72_3753_MONOMER

324. MNXR47463_i, EC 2.3.1.41
   CO(2) + an acetoacetyl-[acp] + holo-[acyl-carrier protein] <=> acetyl-[acyl-carrier protein] + a malonyl-[acp]  (intracellular)
   Genes: MetaCyc_GJ72_2667_MONOMER

325. MNXR37883_i, EC 2.3.1.41
   CO(2) + a 3-oxo-dodecanoyl-[acp] + holo-[acyl-carrier protein] <=> a decanoyl-[acp] + a malonyl-[acp]  (intracellular)

326. MNXR63795_i, EC 2.3.1.41
   H(+) + a decanoyl-[acp] + malonyl-CoA <=> CoA + CO(2) + a 3-oxo-dodecanoyl-[acp]  (intracellular)
   Genes: MetaCyc_GJ72_783_MONOMER or MetaCyc_GJ72_3748_MONOMER or MetaCyc_GJ72_3753_MONOMER

327. MNXR63792_i, EC 2.3.1.41
   H(+) + a butyryl-[acp] + malonyl-CoA <=> CoA + CO(2) + a 3-oxo-hexanoyl-[acp]  (intracellular)
   Genes: MetaCyc_GJ72_783_MONOMER or MetaCyc_GJ72_3748_MONOMER or MetaCyc_GJ72_3753_MONOMER

328. MNXR37880_i, EC 2.3.1.41
   CO(2) + a 3-oxo-hexanoyl-[acp] + holo-[acyl-carrier protein] <=> a butyryl-[acp] + a malonyl-[acp]  (intracellular)

329. MNXR23948_i, EC 1.3.1.9
   H(+) + NADH(2-) + a crotonyl-[acp] <=> a butyryl-[acp] + NAD(+)  (intracellular)

330. MNXR23952_i, EC 1.3.1.9
   H(+) + NADH(2-) + a trans dodec-2-enoyl-[acp] <=> a dodecanoyl-[acp] + NAD(+)  (intracellular)

331. MNXR23951_i, EC 1.3.1.9
   H(+) + NADH(2-) + a trans-Δ2-decenoyl-[acp] <=> a decanoyl-[acp] + NAD(+)  (intracellular)

332. MNXR23950_i, EC 1.3.1.9
   H(+) + NADH(2-) + a trans oct-2-enoyl-[acp] <=> an octanoyl-[acp] + NAD(+)  (intracellular)

333. MNXR23949_i, EC 1.3.1.9
   H(+) + NADH(2-) + a trans hex-2-enoyl-[acp] <=> a hexanoyl-[acp] + NAD(+)  (intracellular)

334. Dihydrolipoamide:NAD+ oxidoreductase, EC 1.8.1.4
   H(+) + NADH(2-) + lipoamide <=> (R)-dihydrolipoamide + NAD(+)  (intracellular)
   Genes: MetaCyc_GJ72_764_MONOMER or MetaCyc_GJ72_1689_MONOMER
   KEGG R01698

335. MNXR55828_i, EC 2.3.1.12
   (R)-dihydrolipoamide + acetyl-CoA(4-) <=> CoA + S-acetyldihydrolipoamide  (intracellular)
   Genes: MetaCyc_GJ72_1688_MONOMER

336. MNXR61473_i, EC 1.8.1.4
   H(+) + NADH(2-) + a [lipoyl-carrier protein] N6-lipoyl-L-lysine <=> a [lipoyl-carrier protein] N6-dihydrolipoyl-L-lysine + NAD(+)  (intracellular)
   Genes: MetaCyc_GJ72_764_MONOMER or MetaCyc_GJ72_1689_MONOMER

337. MNXR22918_i, EC 1.8.1.4
   H(+) + NADH(2-) + an [apo BCAA dehydrogenase E2 protein] N6-lipoyl-L-lysine <=> an [apo BCAA dehydrogenase E2 protein] N6-dihydrolipoyl-L-lysine + NAD(+)  (intracellular)

338. MNXR37192_i, EC 2.3.1.168
   2-methylbutanoyl-CoA + an [apo BCAA dehydrogenase E2 protein] N6-dihydrolipoyl-L-lysine <=> [lipoamide acyltransferase] N6-S-[2-methylbutanoyl]dihydrolipoyl-L-lysine + CoA  (intracellular)

339. MNXR20554_i, EC 1.2.4.4
   (S)-3-methyl-2-oxovalerate + an [apo BCAA dehydrogenase E2 protein] N6-lipoyl-L-lysine <=> [lipoamide acyltransferase] N6-S-[2-methylbutanoyl]dihydrolipoyl-L-lysine + CO(2)  (intracellular)

340. MNXR64018_i, EC 2.3.1.41
   a cis-delta19-C38:1-[acp] + a malonyl-[acp] <=> a cis-delta21-3-oxo-C40:1-[acp] + CO(2) + holo-[acyl-carrier protein]  (intracellular)

341. MNXR37887_i, EC 3.1.2.14
   H2O + a palmitoyl-[acp] <=> H(+) + palmitate + holo-[acyl-carrier protein]  (intracellular)

342. MNXR64033_i, EC 2.3.1.41
   a cis-delta7-C26:1-[acp] + a malonyl-[acp] <=> a cis-delta9-3-oxo-C28:1-[acp] + CO(2) + holo-[acyl-carrier protein]  (intracellular)

343. MNXR62017_i, EC 2.3.1.39
   H(+) + holo-[acyl-carrier protein] + malonyl-CoA <=> CoA + a malonyl-[acp]  (intracellular)
   Genes: MetaCyc_GJ72_3750_MONOMER

344. MNXR62388_i, EC 2.3.1.180
   a 3-oxo-glutaryl-[acp] methyl ester + CoA + CO(2) <=> a malonyl-[acp] + malonyl-CoA methyl ester  (intracellular)

345. MNXR37790_i
   a 3-oxo-petroslinoyl-[acp] + CO(2) + holo-[acyl-carrier protein] <=> a Δ4-hexadecenoyl-[acp] + a malonyl-[acp]  (intracellular)

346. MNXR63775_i, EC 3.1.2.14
   H2O + a stearoyl-[acp] <=> H(+) + stearate + holo-[acyl-carrier protein]  (intracellular)

347. MNXR37889_i, EC 3.1.2.14
   petroselinate + holo-[acyl-carrier protein] <=> a petroselinoyl-[acp] + H2O  (intracellular)

348. (S)-3-methyl-2-oxopentanoate:NAD+ 2-oxidoreductase (CoA-methylbutanoylating), EC 1.2.1.-, 1.2.1.25
   CoA + (S)-3-methyl-2-oxovalerate + NAD(+) <=> NADH(2-) + CO(2) + 2-methylbutanoyl-CoA  (intracellular)
   Genes: MetaCyc_GJ72_1689_MONOMER
   KEGG R03171

349. MNXR36760_i, EC 1.3.8.5
   an oxidized electron-transfer flavoprotein + 2-methylbutanoyl-CoA <=> a reduced electron-transfer flavoprotein + 2-methylbut-2-enoyl-CoA  (intracellular)

350. MNXR62994_i, EC 1.3.8.1
   an oxidized electron-transfer flavoprotein + a short-chain 2,3,4-saturated fatty acyl CoA <=> a reduced electron-transfer flavoprotein + a short-chain trans-2,3-dehydroacyl-CoA  (intracellular)
   Genes: MetaCyc_GJ72_2261_MONOMER or MetaCyc_GJ72_2930_MONOMER or MetaCyc_GJ72_3303_MONOMER

351. MNXR20180_i, EC 1.3.8.1
   crotonoyl-CoA(4-) + a reduced electron-transfer flavoprotein <=> an oxidized electron-transfer flavoprotein + butanoyl-CoA  (intracellular)

352. MNXR63112_i, EC 1.3.8.7
   an oxidized electron-transfer flavoprotein + decanoyl-CoA <=> a reduced electron-transfer flavoprotein + trans-dec-2-enoyl-CoA  (intracellular)
   Genes: MetaCyc_GJ72_3411_MONOMER

353. MNXR62459_i, EC 1.3.8.7
   an oxidized electron-transfer flavoprotein + a medium-chain 2,3,4-saturated fatty acyl CoA <=> a reduced electron-transfer flavoprotein + a medium-chain trans-2,3-dehydroacyl-CoA  (intracellular)
   Genes: MetaCyc_GJ72_3411_MONOMER

354. MNXR61857_i, EC 1.3.8.-
   an oxidized electron-transfer flavoprotein + a 2,3,4-saturated fatty acyl CoA <=> a reduced electron-transfer flavoprotein + a trans-2-enoyl-CoA  (intracellular)
   Genes: MetaCyc_GJ72_3411_MONOMER

355. MNXR20332_i, EC 5.3.3.8
   a cis-3-enoyl-CoA <=> a trans-2-enoyl-CoA  (intracellular)
   Genes: MetaCyc_GJ72_3305_MONOMER

356. MNXR64201_i, EC 4.2.1.17
   H2O + 2-methylbut-2-enoyl-CoA <=> 2-methyl-3-hydroxybutyryl-CoA  (intracellular)
   Genes: MetaCyc_GJ72_3306_MONOMER

357. MNXR61443_i, EC 1.1.1.178
   H(+) + NADH(2-) + 2-methylacetoacetyl-CoA(4-) <=> 2-methyl-3-hydroxybutyryl-CoA + NAD(+)  (intracellular)
   Genes: MetaCyc_GJ72_3749_MONOMER

358. MNXR24110_i, EC 1.8.1.4
   H(+) + NADH(2-) + a [pyruvate dehydrogenase E2 protein] N6-lipoyl-L-lysine <=> a [pyruvate dehydrogenase E2 protein] N6-dihydrolipoyl-L-lysine + NAD(+)  (intracellular)

359. MNXR24111_i, EC 2.3.1.12
   CoA + a [pyruvate dehydrogenase E2 protein] N6-S-acetyldihydrolipoyl-L-lysine <=> a [pyruvate dehydrogenase E2 protein] N6-dihydrolipoyl-L-lysine + acetyl-CoA(4-)  (intracellular)
   Genes: MetaCyc_GJ72_1688_MONOMER

360. MNXR22522_i
   2 H2O + acetyl-CoA(4-) <=> 5 H(+) + CoA + glyoxylate  (intracellular)

361. MNXR62931_i, EC 1.4.3.19
   H(+) + 2-iminoacetate + H2O <=> NH4(+) + glyoxylate  (intracellular)

362. RXN-14033
   alpha-aminobutyric acid + H2O <=> 2-oxobutanoate + NH4(+) + 2 H(+)  (intracellular)
   Genes: MetaCyc_GJ72_40_MONOMER

363. MNXR37249_i, EC 3.5.4.8
   H2O + 4-aminoimidazole <=> 2 H(+) + NH4(+) + 4-imidazolone  (intracellular)

364. MNXR37275_i, EC 3.5.2.-
   H(+) + H2O + 4-imidazolone <=> N-formimidoylglycine zwitterion  (intracellular)

365. MNXR57681_i, EC 3.5.1.-, 3.5.1.19
   pyrazinecarboxamide + H2O <=> pyrazine-2-carboxylate + NH4(+)  (intracellular)
   Genes: MetaCyc_GJ72_1202_MONOMER

366. MNXR61515_i, EC 2.3.2.13
   an alkylamine + a [protein]-L-glutamine <=> NH4(+) + a protein-N5-alkylglutamine  (intracellular)
   Genes: MetaCyc_GJ72_2355_MONOMER

367. MNXR49349_i, EC 3.5.3.15
   H2O + a [protein]-L-arginine <=> NH4(+) + a [protein]-L-citrulline  (intracellular)
   Genes: MetaCyc_GJ72_958_MONOMER

368. MNXR21402_i
   N-acetylmuramoyl-L-alanyl-D-isoglutaminyl-N-(β-D-asparatyl)-L-lysyl-D-alanine-diphosphoundecaprenyl-N-acetylglucosamine + NH4(+) <=> N-acetylmuramoyl-L-alanyl-D-isoglutaminyl-N-(β-D-asparaginyl)-L-lysyl-D-alanine-diphosphoundecaprenyl-N-acetylglucosamine + H2O  (intracellular)

369. MNXR62355_i, EC 2.4.1.129
   H(+) + a peptidoglycan dimer (tetrapeptide) + Undecaprenyl diphosphate <=> 2 N-acetylmuramoyl-L-alanyl-D-isoglutaminyl-N-(β-D-asparaginyl)-L-lysyl-D-alanine-diphosphoundecaprenyl-N-acetylglucosamine  (intracellular)

370. MNXR21404_i
   H(+) + N-acetylmuramoyl-L-alanyl-D-glutamyl-L-lysyl-D-alanine-diphosphoundecaprenyl-N-acetylglucosamine + NH4(+) <=> H(+) + N-acetylmuramoyl-L-alanyl-D-isoglutaminyl-L-lysyl-D-alanyl-diphosphoundecaprenyl-N-acetylglucosamine + H2O  (intracellular)

371. MNXR21403_i, EC 6.3.1.12
   H(+) + N-acetylmuramoyl-L-alanyl-D-isoglutaminyl-N-(β-D-asparatyl)-L-lysyl-D-alanine-diphosphoundecaprenyl-N-acetylglucosamine + ADP + phosphate <=> N-acetylmuramoyl-L-alanyl-D-isoglutaminyl-L-lysyl-D-alanyl-diphosphoundecaprenyl-N-acetylglucosamine + ATP + D-aspartate(1-)  (intracellular)

372. acetyl-phosphate ammonia:thioredoxin disulfide oxidoreductase(glycine-forming), EC 1.21.4.2
   H(+) + thioredoxin + glycine + phosphate <=> thioredoxin disulfide + NH4(+) + H2O + acetyl phosphate(2-)  (intracellular)
   Genes: MetaCyc_GJ72_1331_MONOMER or MetaCyc_GJ72_1332_MONOMER
   KEGG R07226

373. pyridoxal 5'-phosphate synthase (glutamine hydrolyzing), EC 4.3.3.6
   H(+) + pyridoxal 5'-phosphate + 4 H2O + phosphate <=> NH4(+) + D-glyceraldehyde 3-phosphate + D-ribose 5-phosphate  (intracellular)
   Genes: MetaCyc_GJ72_2887_MONOMER
   KEGG R10088

374. MNXR22555_i, EC 1.2.1.3
   H2O + D-glyceraldehyde 3-phosphate + NAD(+) <=> 2 H(+) + NADH(2-) + 3-phospho-D-glycerate  (intracellular)
   Genes: MetaCyc_GJ72_1167_MONOMER

375. MNXR22917_i, EC 1.8.1.4
   H(+) + NADH(2-) + a [2-oxoglutarate dehydrogenase E2 protein] N6-lipoyl-L-lysine <=> a [2-oxoglutarate dehydrogenase E2 protein] N6-dihydrolipoyl-L-lysine + NAD(+)  (intracellular)

376. hydrogen:NAD+, ferredoxin oxidoreductase, EC 1.12.1.4
   5 H(+) + NADH(2-) + 2 reduced ferredoxin <=> 2 oxidized ferredoxin + NAD(+) + 2 H2  (intracellular)
   Genes: MetaCyc_GJ72_1891_MONOMER or MetaCyc_GJ72_1893_MONOMER or MetaCyc_GJ72_1901_MONOMER or MetaCyc_GJ72_1902_MONOMER or MetaCyc_GJ72_1908_MONOMER or MetaCyc_GJ72_3426_MONOMER or MetaCyc_GJ72_3700_MONOMER
   KEGG R09508

377. hydrogen:ferredoxin oxidoreductase, EC 1.12.7.2, 1.12.99.-
   2 H(+) + reduced ferredoxin <=> oxidized ferredoxin + H2  (intracellular)
   Genes: MetaCyc_GJ72_1891_MONOMER or MetaCyc_GJ72_1893_MONOMER or MetaCyc_GJ72_1901_MONOMER or MetaCyc_GJ72_1902_MONOMER or MetaCyc_GJ72_1908_MONOMER or MetaCyc_GJ72_3426_MONOMER or MetaCyc_GJ72_3700_MONOMER
   KEGG R00019

378. 3-methyl-2-oxobutanoate:NAD+ oxidoreductase (CoA-mehtylpropanoylating), EC 1.2.1.25
   CoA + 3-methyl-2-oxobutanoate + NAD(+) <=> NADH(2-) + CO(2) + isobutyryl-CoA  (intracellular)
   Genes: MetaCyc_GJ72_1686_MONOMER
   KEGG R01210

379. MNXR61463_i, EC 1.2.4.4
   H(+) + 3-methyl-2-oxobutanoate + an [apo BCAA dehydrogenase E2 protein] N6-lipoyl-L-lysine <=> an [apo BCAA dehydrogenase E2 protein] N6-S-[2-methylpropanoyl]dihydrolipoyl-L-lysine + CO(2)  (intracellular)

380. MNXR19382_i, EC 2.3.1.168
   isobutyryl-CoA + an [apo BCAA dehydrogenase E2 protein] N6-dihydrolipoyl-L-lysine <=> an [apo BCAA dehydrogenase E2 protein] N6-S-[2-methylpropanoyl]dihydrolipoyl-L-lysine + CoA  (intracellular)

381. MNXR22886_i, EC 4.1.1.72
   H(+) + 3-methyl-2-oxobutanoate <=> CO(2) + isobutyraldehyde  (intracellular)

382. MNXR24112_i, EC 1.2.4.1
   H(+) + pyruvate + a [pyruvate dehydrogenase E2 protein] N6-lipoyl-L-lysine <=> CO(2) + a [pyruvate dehydrogenase E2 protein] N6-S-acetyldihydrolipoyl-L-lysine  (intracellular)

383. MNXR62612_i
   Thiamine diphosphate + a [pyruvate dehydrogenase E2 protein] N6-S-acetyldihydrolipoyl-L-lysine <=> a [pyruvate dehydrogenase E2 protein] N6-lipoyl-L-lysine + 2-Hydroxyethyl-ThPP  (intracellular)

384. pyruvate carboxy-lyase (acetaldehyde-forming), EC 4.1.1.1, 4.1.1.7, 4.1.1.72, 4.1.1.74, 4.1.1.82
   H(+) + pyruvate <=> CO(2) + acetaldehyde  (intracellular)
   Genes: MetaCyc_GJ72_930_MONOMER or MetaCyc_GJ72_3024_MONOMER
   KEGG R00224

385. MNXR62024_i, EC 1.3.8.-
   H(+) + isobutyryl-CoA + FAD <=> H(+) + FADH2 + methylacrylyl-CoA  (intracellular)
   Genes: MetaCyc_GJ72_3303_MONOMER

386. MNXR62029_i, EC 4.2.1.17
   H2O + methylacrylyl-CoA <=> 3-hydroxy-2-methylpropanoyl-CoA(4-)  (intracellular)
   Genes: MetaCyc_GJ72_3306_MONOMER

387. 3-Hydroxy-2-methylpropanoyl-CoA hydrolase, EC 3.1.2.4
   H(+) + CoA + 3-hydroxy-2-isobutyrate <=> 3-hydroxy-2-methylpropanoyl-CoA(4-) + H2O  (intracellular)
   Genes: MetaCyc_GJ72_3306_MONOMER
   KEGG R03352

388. MNXR23934_i, EC 1.3.1.9
   H(+) + NADH(2-) + a trans-octadec-2-enoyl-[acp] <=> a stearoyl-[acp] + NAD(+)  (intracellular)

389. RXN66-479
   phytenal: C20H38O + NAD(+) + H2O <=> phytenate: C20H37O2 + NADH(2-) + 2 H(+)  (intracellular)
   Genes: MetaCyc_GJ72_1167_MONOMER

390. MNXR24001_i, EC 1.2.1.3
   H2O + NAD(+) + 3-dimethylsulfoniopropionaldehyde <=> 2 H(+) + NADH(2-) + S,S-dimethyl-beta-propiothetin  (intracellular)
   Genes: MetaCyc_GJ72_1167_MONOMER

391. MNXR62414_i, EC 1.2.1.3
   2 H(+) + NADH(2-) + (2-trans-6-trans)-farnesoate <=> (2E,6E)-farnesal + H2O + NAD(+)  (intracellular)
   Genes: MetaCyc_GJ72_1167_MONOMER

392. L-iditol:NAD+ 2-oxidoreductase, EC 1.1.1.14
   H(+) + NADH(2-) + L-sorbopyranose <=> L-iditol + NAD(+)  (intracellular)
   Genes: MetaCyc_GJ72_3550_MONOMER
   KEGG R07145

393. MNXR20704_i, EC 1.2.1.3
   H2O + octanal + NAD(+) <=> 2 H(+) + NADH(2-) + octanoate  (intracellular)
   Genes: MetaCyc_GJ72_2182_MONOMER or MetaCyc_GJ72_1167_MONOMER

394. MNXR21907_i, EC 1.1.1.14
   H(+) + NADH(2-) + keto-D-fructose <=> D-glucitol + NAD(+)  (intracellular)
   Genes: MetaCyc_GJ72_3550_MONOMER

395. MNXR64148_i, EC 1.2.1.-
   H2O + fatty aldehyde + NAD(+) <=> 2 H(+) + NADH(2-) + a straight chain 2,3,4-saturated fatty acid  (intracellular)

396. MNXR64149_i, EC 6.2.1.-
   diphosphate(3-) + AMP + a straight chain 2,3,4-saturated fatty acyl CoA <=> CoA + ATP + a straight chain 2,3,4-saturated fatty acid  (intracellular)
   Genes: MetaCyc_GJ72_2666_MONOMER

397. MNXR2041_i, EC 6.2.1.2, 6.2.1.3
   diphosphate(3-) + AMP + octanoyl-CoA(4-) <=> CoA + ATP + octanoate  (intracellular)
   Genes: MetaCyc_GJ72_2666_MONOMER

398. RXN66-480
   phytenate: C20H37O2 + ATP + CoA <=> phytenoyl-CoA: C41H68N7O17P3S + AMP + diphosphate(3-)  (intracellular)
   Genes: MetaCyc_GJ72_2666_MONOMER

399. Deoxynucleoside triphosphate:DNA deoxynucleotidyltransferase, EC 2.7.7.31, 2.7.7.49, 2.7.7.7
   2'-deoxyribonucleoside triphosphate + DNA <=> diphosphate(3-) + DNA  (intracellular)
   Genes: MetaCyc_GJ72_307_MONOMER or MetaCyc_GJ72_1817_MONOMER or MetaCyc_GJ72_3064_MONOMER or MetaCyc_GJ72_3808_MONOMER or MetaCyc_GJ72_2_MONOMER or MetaCyc_GJ72_44_MONOMER or MetaCyc_GJ72_94_MONOMER or MetaCyc_GJ72_2494_MONOMER or MetaCyc_GJ72_2905_MONOMER or MetaCyc_GJ72_3111_MONOMER or MetaCyc_GJ72_3502_MONOMER
   KEGG R00379

400. MNXR36856_i, EC 3.1.21.3
   ATP + DNA <=> ADP + a double stranded DNA with 5'-terminal phosphate + phosphate  (intracellular)
   Genes: MetaCyc_GJ72_743_MONOMER or MetaCyc_GJ72_746_MONOMER

401. MNXR61738_i, EC 3.2.2.21
   DNA + an alkylated nucleobase <=> an alkylated DNA + H2O  (intracellular)
   Genes: MetaCyc_GJ72_1333_MONOMER

402. MNXR61655_i, EC 3.1.26.4
   H2O + a RNA-DNA hybrid <=> DNA + a nucleoside monophosphate  (intracellular)
   Genes: MetaCyc_GJ72_455_MONOMER or MetaCyc_GJ72_2514_MONOMER

403. MNXR38001_i, EC 3.1.13.5
   a tRNA precursor with a 5' extension and a short 3' extension <=> a tRNA precursor with a 5' extension + a nucleoside monophosphate  (intracellular)

404. MNXR37999_i, EC 2.7.7.56
   ribonucleoside diphosphate + a tRNA precursor with a 5' extension <=> a tRNA precursor with a 5' extension and a short 3' extension + phosphate  (intracellular)

405. MNXR24313_i, EC 3.1.26.12
   a polycistronic tRNA precursor <=> a tRNA precursor with a 5' extension and a short 3' extension + a polycistronic tRNA precursor  (intracellular)

406. MNXR37998_i, EC 3.1.13.1
   a tRNA precursor with a 5' extension and a long 3' trailer <=> a tRNA precursor with a 5' extension and a short 3' extension + a nucleoside monophosphate  (intracellular)
   Genes: MetaCyc_GJ72_2482_MONOMER

407. MNXR19665_i, EC 3.1.26.5
   a tRNA precursor with a 5' extension and a short 3' extension <=> a single-stranded RNA + a tRNA precursor with a short 3' extension  (intracellular)
   Genes: MetaCyc_GJ72_3806_MONOMER